PlantCoreMetabolism v2.0.0 (corihart/Thesis_code): Exchange and demand reactions
Organism: an organism or community that the file does not name
15 reactions.

Boundary reactions, extracellular, both ways: CAII; Photon; Sucrose; H2O; CARBON-DIOXIDE; OXYGEN-MOLECULE; Pi; MGII; Nitrate; Sulfate; NH3; KI; beta-D-Glucose.
Boundary reactions, extracellular, leaves the system: H+.
Boundary reactions, cytoplasm, enters the system: H+.